# Cardiolipin Biosynthesis CL(i-14:0/a-13:0/a-17:0/i-18:0)[rac] (SMP0409381, PW421494)

Organism: Mus musculus
Category: Metabolite Pathway / Metabolic
Propagated by homology from PW364278

## Reactions among these elements
1. Dihydroxyacetone phosphate + NADH => Glycerol 3-phosphate + NAD; enzyme: Glycerol-3-phosphate dehydrogenase [NAD(+)], cytoplasmic (Gpd1)
2. Isotetradecanoyl-CoA + Glycerol 3-phosphate => Coenzyme A + LysoPA(i-14:0/0:0); enzyme: Glycerol-3-phosphate acyltransferase
3. LysoPA(i-14:0/0:0) + Anteisotridecanoyl-CoA => PA(i-14:0/a-13:0) + Coenzyme A; enzyme: 1-Acyl-sn-glycerol-3-phosphate acyltransferase epsilon
4. Cytidine triphosphate + PA(i-14:0/a-13:0) => Pyrophosphate + CDP-DG(i-14:0/a-13:0); enzyme: Phosphatidate cytidylyltransferase 2
5. CDP-DG(i-14:0/a-13:0) + Glycerol 3-phosphate => PGP(i-14:0/a-13:0) + Cytidine monophosphate; enzyme: CDP-diacylglycerol--glycerol-3-phosphate 3-phosphatidyltransferase, mitochondrial

## Proteins
Glycerol-3-phosphate dehydrogenase [NAD(+)], cytoplasmic (Gpd1, P13707); Glycerol-3-phosphate dehydrogenase [NAD(+)], cytoplasmic (Gpd1, Q5DTS5); 1-Acyl-sn-glycerol-3-phosphate acyltransferase epsilon (Agpat5, Q9D1E8); 1-acyl-sn-glycerol-3-phosphate acyltransferase epsilon (Agpat5, Q8CGN6); Phosphatidate cytidylyltransferase 2 (Cds2, Q99L43); Phosphatidate cytidylyltransferase 2 (Cds2, Q6NSU1); CDP-diacylglycerol--glycerol-3-phosphate 3-phosphatidyltransferase, mitochondrial (Pgs1, Q8BHF7); CDP-diacylglycerol--glycerol-3-phosphate 3-phosphatidyltransferase, mitochondrial (Pgs1, Q8R4R7); Phosphatidylglycerophosphatase and protein-tyrosine phosphatase 1 (Ptpmt1, Q66GT5); Phosphatidylglycerophosphatase and protein-tyrosine phosphatase 1 (Ptpmt1, Q9D622); Glycerol-3-phosphate acyltransferase; Cardiolipin synthase

## Genes in the diagram
Gpam, Crls1

## Metabolites
Anteisotridecanoyl-CoA; CDP-DG(a-17:0/i-18:0); CDP-DG(i-14:0/a-13:0); Coenzyme A; Cytidine monophosphate; Cytidine triphosphate; Dihydroxyacetone phosphate; Glycerol 3-phosphate; Hydrogen Ion; Isotetradecanoyl-CoA; LysoPA(i-14:0/0:0); NAD; NADH; PA(i-14:0/a-13:0); PG(16:0/16:0); PGP(i-14:0/a-13:0); Phosphate; Pyrophosphate; Water

## Summary
Cardiolipin (CL) is an important component of the inner mitochondrial membrane where it constitutes about 20% of the total lipid composition. It is essential for the optimal function of numerous enzymes that are involved in mitochondrial energy metabolism (Wikipedia). Cardiolipin biosynthesis occurs mainly in the mitochondria, but there also exists an alternative synthesis route for CDP-diacylglycerol that takes place in the endoplasmic reticulum. This second route may supplement this pathway. All membrane-localized enzymes are coloured dark green in the image. First, dihydroxyacetone phosphate (or glycerone phosphate) from glycolysis is used by the cytosolic enzyme glycerol-3-phosphate dehydrogenase [NAD(+)] to synthesize sn-glycerol 3-phosphate. Second, the mitochondrial outer membrane enzyme glycerol-3-phosphate acyltransferase esterifies an acyl-group to the sn-1 position of sn-glycerol 3-phosphate to form 1-acyl-sn-glycerol 3-phosphate (lysophosphatidic acid or LPA). Third, the enzyme 1-acyl-sn-glycerol-3-phosphate acyltransferase converts LPA into phosphatidic acid (PA or 1,2-diacyl-sn-glycerol 3-phosphate) by esterifying an acyl-group to the sn-2 position of the glycerol backbone. PA is then transferred to the inner mitochondrial membrane to continue cardiolipin synthesis. Fourth, magnesium-dependent phosphatidate cytidylyltransferase catalyzes the conversion of PA into CDP-diacylglycerol. Fifth, CDP-diacylglycerol--glycerol-3-phosphate 3-phosphatidyltransferase synthesizes phosphatidylglycerophosphate (PGP). Sixth, phosphatidylglycerophosphatase and protein-tyrosine phosphatase dephosphorylates PGP to form phosphatidylglycerol (PG). Last, cardiolipin synthase catalyzes the synthesis of cardiolipin by transferring a phosphatidyl group from a second CDP-diacylglycerol to PG. It requires a divalent metal cation cofactor.

## References
PMID 3027100, PMID 3755721, PMID 3015943, PMID 1721057, PMID 16682971, PMID 16141072